One carbon pool by folate in Borreliella burgdorferi B31
Subsystem of KBase model GCF_000008685.2, a genome-scale metabolic model of Borreliella burgdorferi B31. It holds 4 reactions and 1 gene.
The model file names no subsystems; reactions are grouped by the subsystem or pathway that their identifiers have in BiGG, VMH, KEGG or MetaCyc, so a group may be only a fragment of its pathway.

reaction | equation | compartment | EC | gene rule | PMID
5,10-methylenetetrahydrofolate:NADP+ oxidoreductase | NADP + 5-10-Methylenetetrahydrofolate ⇌ NADPH + 5-10-Methenyltetrahydrofolate | cytosol | 1.5.1.5 | BB_0026 | -
5,10-Methenyltetrahydrofolate 5-hydrolase(decyclizing) | H2O + 5-10-Methenyltetrahydrofolate ⇌ H+ + 10-Formyltetrahydrofolate | cytosol | 3.5.4.9 | BB_0026 | -
5-methyltetrahydrofolate:NADP+ oxidoreductase | NADPH + H+ + 5-10-Methylenetetrahydrofolate → NADP + 5-Methyltetrahydrofolate | cytosol | 1.5.1.20 | - | -
5,6,7,8-Tetrahydrofolate:NADP+ oxidoreductase | NADPH + H+ + Dihydrofolate → NADP + Tetrahydrofolate | cytosol | 1.5.1.3 | - | -